One subsystem of AGORA2 Escherichia coli 2785200, a genome-scale metabolic model of Escherichia coli 2785200, version 2.01: 24 reactions and 22 genes.

- S-Adenosyl-L-methionine + zymosterol ⇌ S-Adenosyl-L-homocysteine + Fecosterol + H+ in the cytosol. S-Adenosyl-L-methionine:zymosterol C-methyltransferase, encoded by WP_000816232.1 or EC2785200_RS16985.
- S-Adenosyl-L-methionine + Cycloartenol ⇌ 24-Methylenecycloartanol + S-Adenosyl-L-homocysteine + H+ in the cytosol. S-Adenosyl-L-methionine: Cycloartenol Methyltransferase, encoded by EC2785200_RS16985 or WP_000816232.1.
- Protein N6,N6-dimethyl-L-lysine + S-Adenosyl-L-methionine ⇌ Protein N6,N6,N6-trimethyl-L-lysine + S-Adenosyl-L-homocysteine in the cytosol. S-Adenosyl-L-methionine:cytochrome-c-L-lysine N6-methyltransferase, encoded by EC2785200_RS14145.
- S-Adenosyl-L-methionine + Calmodulin L-lysine ⇌ S-Adenosyl-L-homocysteine + Calmodulin N6-methyl-L-lysine + H+ in the cytosol. S-Adenosyl-L-methionine:calmodulin-L-lysine N6-methyltransferase, encoded by EC2785200_RS14145.
- 16-Methoxy-2,3-dihydro-3-hydroxytabersonine + S-Adenosyl-L-methionine ⇌ S-Adenosyl-L-homocysteine + Deacetoxyvindoline + H+ in the cytosol. S-adenosyl-L-methionine:16-methoxy-2,3-dihydro-3-hydroxytabersonine N-methyltransferase, encoded by EC2785200_RS02640 or WP_000805497.1.
- S-Adenosyl-L-methionine + Apigenin ⇌ Acacetin + S-Adenosyl-L-homocysteine + H+ in the cytosol. S-Adenosyl-L-methionine:5,7,4-trihydroxyflavone 4-O-methyltransferase, encoded by EC2785200_RS11090 or WP_000098896.1.
- 4-coumaroyl-CoA(4-) + 4 H+ + 3 Malonyl-CoA + NADPH ⇌ 3 CO2 + 4 CoA + H2O + Isoliquiritigenin + NADP+ in the cytosol. malonyl-CoA:4-coumaroyl-CoA malonyltransferase (cyclizing, reducing), encoded by WP_001723460.1.
- Caffeoyl-CoA + Pelargonidin 3,5-di-beta-D-glucoside ⇌ CoA + H+ + Pelargonidin 3-glucoside 5-caffeoylglucoside in the cytosol. hydroxycinnamoyl-CoA:anthocyanidin 3,5-diglucoside 5-O-glucoside-6-O-hydroxycinnamoyltransferase, encoded by EC2785200_RS22110.
- Caffeoyl-CoA + Delphinidin 3,5-diglucoside ⇌ CoA + Delphinidin 3-glucoside 5-caffoyl-glucoside + H+ in the cytosol. hydroxycinnamoyl-CoA:anthocyanidin 3,5-diglucoside 5-O-glucoside-6-O-hydroxycinnamoyltransferase, encoded by EC2785200_RS22110.
- 4-coumaroyl-CoA(4-) + Pelargonidin 3,5-di-beta-D-glucoside ⇌ Pelargonidin 3-O-beta-D-glucoside 5-O-(6-coumaroyl-beta-D-glucoside) + CoA in the cytosol. hydroxycinnamoyl-CoA:anthocyanidin 3,5-diglucoside 5-O-glucoside-6-O-hydroxycinnamoyltransferase, encoded by EC2785200_RS22110.
- 4-coumaroyl-CoA(4-) + Delphinidin 3,5-diglucoside ⇌ Delphinidin 3-O-beta-D-glucoside 5-O-(6-coumaroyl-beta-D-glucoside) + CoA in the cytosol. hydroxycinnamoyl-CoA:anthocyanidin 3,5-diglucoside 5-O-glucoside-6-O-hydroxycinnamoyltransferase, encoded by EC2785200_RS22110.
- Caffeoyl-CoA + Cyanin ⇌ Cyanidin 3-glucoside 5-caffeoylglucoside + CoA + H+ in the cytosol. hydroxycinnamoyl-CoA:anthocyanidin 3,5-diglucoside 5-O-glucoside-6-O-hydroxycinnamoyltransferase, encoded by EC2785200_RS22110.
- 4-coumaroyl-CoA(4-) + Cyanin ⇌ Cyanidin 3-O-beta-D-glucoside 5-O-(6-coumaroyl-beta-D-glucoside) + CoA in the cytosol. hydroxycinnamoyl-CoA:anthocyanidin 3,5-diglucoside 5-O-glucoside-6-O-hydroxycinnamoyltransferase, encoded by EC2785200_RS22110.
- Kievitone hydrate ⇌ H2O + Kievitone in the cytosol. Kievitone-hydrate hydro-lyase, encoded by EC2785200_RS09120.
- 4-Methylumbelliferyl acetate + H2O ⇌ Acetate + H+ + Hymecromone in the cytosol. 4-Methylumbelliferyl-acetate acylhydrolase, encoded by WP_001723188.1 or EC2785200_RS04375.
- anthranilate + Malonyl-CoA ⇌ CoA + N-Malonylanthranilate in the cytosol. Malonyl-CoA:anthranilate N-malonyltransferase, encoded by WP_001186650.1 or EC2785200_RS02800.
- NAD+ + (R)-Mandelate ⇌ Benzoylformate + H+ + NADH in the cytosol. (R)-mandelate:NAD+ 2-oxidoreductase, encoded by EC2785200_RS20190 or WP_000799956.1.
- O2 + Quercetin ⇌ 2-Protocatechoylphloroglucinolcarboxylate + carbon monoxide in the cytosol. quercetin:oxygen 2,3-oxidoreductase (decyclizing), encoded by WP_000639811.1.
- H2O + NAD+ + (R)-(+)-Citronellal ⇌ Citronellate + 2 H+ + NADH in the cytosol. (R)-(+)-Citronellal:NAD+ Oxidoreductase, encoded by EC2785200_RS20190 or WP_000799956.1.
- H2O + NAD+ + (S)-3,7-Dimethyloct-6-enal ⇌ Citronellate + 2 H+ + NADH in the cytosol. (S)-(-)-Citronellal:NAD+ Oxidoreductase, encoded by EC2785200_RS20190 or WP_000799956.1.
- NADP+ + Thiomorpholine 3-carboxylate ⇌ 3,4-Dehydrothiomorpholine-3-carboxylate + H+ + NADPH in the cytosol. thiomorpholine-3-carboxylate:NADP+ 5,6-oxidoreductase, encoded by WP_001723467.1 or EC2785200_RS07110 or WP_001028083.1.
- NAD+ + Thiomorpholine 3-carboxylate ⇌ 3,4-Dehydrothiomorpholine-3-carboxylate + H+ + NADH in the cytosol. thiomorpholine-3-carboxylate:NAD+ 5,6-oxidoreductase, encoded by WP_001723467.1 or EC2785200_RS07110 or WP_001028083.1.
- Violaxanthin ⇌ Neoxanthin in the cytosol. violaxanthin-neoxanthin isomerase (epoxide-opening), encoded by EC2785200_RS05770 or EC2785200_RS25810.
- 9-cis-Neoxanthin ⇌ 9-cis-Violaxanthin in the cytosol. violaxanthin-neoxanthin isomerase (epoxide-opening), encoded by EC2785200_RS05770 or EC2785200_RS25810.

Subsystem: Flavonoid, isoflavonoid, and polyphenol metabolism